Lipids in an organism or community that the file does not name
Subsystem of bigg_universe (cdanielmachado/carveme), a genome-scale metabolic model of an organism or community that the file does not name. It holds 36 reactions.
The model file names no subsystems; reactions are grouped by the subsystem or pathway that their identifiers have in BiGG, VMH, KEGG or MetaCyc, so a group may be only a fragment of its pathway.

1. Acetyl CoA C acyltransferase  decanoyl CoA, EC 2.3.1.16
   Acetyl-CoA + Decanoyl CoA C31H50N7O17P3S <-> 3-Oxododecanoyl-CoA + CoA  (cytosol)

2. Acetyl CoA C acyltransferase  dodecanoyl CoA
   Acetyl-CoA + Dodecanoyl CoA n C120CoA C33H54N7O17P3S <-> 3-Oxotetradecanoyl-CoA + CoA  (cytosol)

3. Acyl CoA dehydrogenase  2 methylbutnoyl CoA, EC 1.3.99.2
   2 2-Methylbutanoyl-CoA + O2 <-> 2 Trans-2-Methylbut-2-enoyl-CoA + 2 H2O  (cytosol)

4. Acyl CoA dehydrogenase  decanoyl CoA, EC 1.3.99.3
   Decanoyl CoA C31H50N7O17P3S + NAD+ <-> Trans-Dec-2-enoyl-CoA + H+ + NADH  (cytosol)

5. Acyl CoA dehydrogenase  dodecanoyl CoA
   Dodecanoyl CoA n C120CoA C33H54N7O17P3S + NAD+ <-> H+ + NADH + Trans Dodec 2 enoyl CoA C33H52N7O17P3S  (cytosol)

6. 3 hydroxyacyl CoA dehydratase  3 hydroxydodecanoyl CoA, EC 4.2.1.17, 4.2.1.74
   (S)-3-Hydroxydodecanoyl-CoA <-> H2O + Trans Dodec 2 enoyl CoA C33H52N7O17P3S  (cytosol)

7. Acyl-CoA dehydrogenase (hexadecanoyl-CoA)
   NAD+ + Palmitoyl-CoA (n-C16:0CoA) <-> H+ + Trans-Hexadec-2-enoyl-CoA + NADH  (cytosol)

8. Enoyl CoA hydratase  bacterial, EC 4.2.1.17
   2-Methylprop-2-enoyl-CoA + H2O + H+ <-> S 3 Hydroxyisobutyryl CoA C25H38N7O18P3S  (cytosol)

9. Fatty acid  CoA ligase  Iso C140
   ATP + CoA + Fatty acid (Iso-C14:0) <-> AMP + Iso C140 CoA C35H58N7O17P3S1 + Diphosphate  (cytosol)

10. 1 acylglycerol 3 phosphate O acyltransferase
   0.01 1 Acyl sn glycerol 3 phsophate C1868H3636O700P100 + 0.07 Iso C170 CoA C38H64N7O17P3S1 + 0.17 Anteiso C170 CoA C38H64N7O17P3S1 + 0.01 Iso C140 CoA C35H58N7O17P3S1 + 0.2 Iso C150 CoA C36H60N7O17P3S1 + 0.34 Anteiso C150 CoA C36H60N7O17P3S1 + 0.05 Iso C160 CoA C37H62N7O17P3S1 + 0.1 Palmitoyl-CoA (n-C16:0CoA) + 0.03 Stearyl CoA n C180CoA C39H66N7O17P3S + 0.03 Tetradecanoyl-CoA (n-C14:0CoA) <-> 0.01 1 2 diacyl sn glycerol 3 phosphate C3436H6572O800P100 + CoA  (cytosol)

11. Diacylglycerol kinase
   0.01 1 2 diacylglycerol C3436H6672O500 + ATP <-> 0.01 1 2 diacyl sn glycerol 3 phosphate C3436H6572O800P100 + ADP + H+  (cytosol)

12. Phosphatidic acid phosphatase
   0.01 1 2 diacyl sn glycerol 3 phosphate C3436H6572O800P100 + H2O <-> 0.01 1 2 diacylglycerol C3436H6672O500 + Phosphate  (cytosol)

13. UDP glucosyltransferase  monoglucosyl
   0.01 1 2 diacylglycerol C3436H6672O500 + UDPglucose <-> H+ + 0.01 Monoglucosyl 1 2 diacylglycerol C4036H7672O1000 + UDP  (cytosol)

14. UDP glucosyltransferase  triglucosyl
   0.01 1 2 diacylglycerol C3436H6672O500 + 3 UDPglucose <-> 3 H+ + 0.01 Triglucosyl 1 2 diacylglycerol C5236H9672O2000 + 3 UDP  (cytosol)

15. UDP glucosyltransferase  diglucosyl
   0.01 1 2 diacylglycerol C3436H6672O500 + 2 UDPglucose <-> 0.01 Diglucosyl 1 2 diacylglycerol C4636H8672O1500 + 2 H+ + 2 UDP  (cytosol)

16. Phosphatidate cytidylyltransferase
   0.01 1 2 diacyl sn glycerol 3 phosphate C3436H6572O800P100 + CTP + H+ <-> 0.01 CDPdiacylglycerol B subtilis C4336H7772N300O1500P200 + Diphosphate  (cytosol)

17. CDPdiacylglycerolsn glycerol 3 phosphate 3 phosphatidyltransferase
   0.01 CDPdiacylglycerol B subtilis C4336H7772N300O1500P200 + Glycerol 3-phosphate <-> CMP + H+ + 0.01 Phosphatidylglycerophosphate B subtilis C3736H7172O1300P200  (cytosol)

18. Phosphatidylglycerophosphate phosphohydrolase
   H2O + 0.01 Phosphatidylglycerophosphate B subtilis C3736H7172O1300P200 <-> 0.01 Phosphatidylglycerol B subtils C3736H7272O1000P100 + Phosphate  (cytosol)

19. Cardiolipin synthase
   0.02 Phosphatidylglycerol B subtils C3736H7272O1000P100 <-> 0.01 Cardiolipin B subtilis C7172H13744O1700P200 + Glycerol  (cytosol)

20. Lysylphosphatidylglycerol synthesis
   ATP + L-Lysine + 0.01 Phosphatidylglycerol B subtils C3736H7272O1000P100 <-> AMP + H+ + 0.01 Lysylphophatidylglycerol C4336H8572N200O1100P100 + Diphosphate  (cytosol)

21. CDPdiacylglycerol serine O phosphatidyltransferase
   0.01 CDPdiacylglycerol B subtilis C4336H7772N300O1500P200 + L-Serine <-> CMP + H+ + 0.01 Phosphatidylserine B subtilis C3736H7172N100O1000P100  (cytosol)

22. Phosphatidylserine decarboxylase
   0.01 Phosphatidylserine B subtilis C3736H7172N100O1000P100 <-> CO2 + 0.01 Phosphatidylethanolamine B subtilis C3636H7172N100O800P100  (cytosol)

23. Glycerol 3 phosphate O acyltransferase
   0.07 Iso C170 CoA C38H64N7O17P3S1 + 0.17 Anteiso C170 CoA C38H64N7O17P3S1 + 0.01 Iso C140 CoA C35H58N7O17P3S1 + 0.2 Iso C150 CoA C36H60N7O17P3S1 + 0.34 Anteiso C150 CoA C36H60N7O17P3S1 + 0.05 Iso C160 CoA C37H62N7O17P3S1 + Glycerol 3-phosphate + 0.1 Palmitoyl-CoA (n-C16:0CoA) + 0.03 Stearyl CoA n C180CoA C39H66N7O17P3S + 0.03 Tetradecanoyl-CoA (n-C14:0CoA) <-> 0.01 1 Acyl sn glycerol 3 phsophate C1868H3636O700P100 + CoA  (cytosol)

24. Fatty acid  CoA ligase  Iso C150
   ATP + CoA + Fatty acid (Iso-C15:0) <-> AMP + Iso C150 CoA C36H60N7O17P3S1 + Diphosphate  (cytosol)

25. Fatty acid  CoA ligase  anteiso C150
   ATP + CoA + Fatty acid (Anteiso-C15:0) <-> AMP + Anteiso C150 CoA C36H60N7O17P3S1 + Diphosphate  (cytosol)

26. Fatty acid  CoA ligase  Iso C160
   ATP + CoA + Fatty acid (iso-C16:0) <-> AMP + Iso C160 CoA C37H62N7O17P3S1 + Diphosphate  (cytosol)

27. Fatty acid  CoA ligase  Iso C161
   ATP + CoA + Fatty acid (Iso-C16:1) <-> AMP + Iso C161 CoA C37H60N7O17P3S1 + Diphosphate  (cytosol)

28. Fatty acid  CoA ligase  Iso C170
   ATP + CoA + Fatty acid (Iso-C17:0) <-> AMP + Iso C170 CoA C38H64N7O17P3S1 + Diphosphate  (cytosol)

29. Fatty acid  CoA ligase  anteiso C170
   ATP + CoA + Fatty acid (Anteiso-C17:0) <-> AMP + Anteiso C170 CoA C38H64N7O17P3S1 + Diphosphate  (cytosol)

30. Fatty acid  CoA ligase  Iso C171
   ATP + CoA + Fatty acid (Iso-C17:1) <-> AMP + Iso C171 CoA C38H62N7O17P3S1 + Diphosphate  (cytosol)

31. Fatty acid  CoA ligase  anteiso C171
   ATP + CoA + Fatty acid (Anteiso-C17:1) <-> AMP + Anteiso C171 CoA C38H62N7O17P3S1 + Diphosphate  (cytosol)

32. 3 hydroxyacyl CoA dehydrogenase  acetoacetyl CoA, EC 1.1.1.35
   Acetoacetyl-CoA + H+ + NADH <-> S 3 Hydroxybutyryl CoA C25H38N7O18P3S + NAD+  (cytosol)

33. 3 hydroxyacyl CoA dehydratase  3 hydroxybutanoyl CoA, EC 4.2.1.150, 4.2.1.17, 4.2.1.55
   S 3 Hydroxybutyryl CoA C25H38N7O18P3S <-> Crotonoyl-CoA + H2O  (cytosol)

34. 3 hydroxyacyl CoA dehydrogenase
   3-Hydroxy-2-methylpropanoate + NAD+ <-> H+ + S Methylmalonate semialdehyde C4H5O3 + NADH  (cytosol)

35. Di trans poly cis Decaprenyl diphosphateisopentenyl diphosphate undecaprenylcistransferase
   7 Isopentenyl diphosphate + Trans trans cis Geranylgeranyl pyrophosphate C20H33O7P2 <-> Di trans poly cis Undecaprenyl diphosphate + 7 Diphosphate  (cytosol)

36. B-ketoacyl synthetase (n-C14:0), EC 2.3.1.41
   Acetyl-CoA + 17 H+ + 6 Malonyl CoA + 12 NADPH <-> 6 CO2 + 7 CoA + 5 H2O + 12 NADP+ + Tetradecanoate (n-C14:0)  (cytosol)